# Pyruvate metabolism - Aminobacter sp. Y103A
KEGG pathway amis00620
Organism: Aminobacter sp. Y103A (Prokaryotes > Bacteria > Alphaproteobacteria > Aminobacter)
Derived from the reference map by orthology, which does not show that the pathway is active here.
Class: Metabolism > Carbohydrate metabolism

## Pyruvate oxidation, pyruvate => acetyl-CoA (module M00307, complete in this genome)
1. Pyruvate + Thiamin diphosphate => 2-(alpha-Hydroxyethyl)thiamine diphosphate. Pyruvate + Thiamin diphosphate <=> 2-(alpha-Hydroxyethyl)thiamine diphosphate + CO2 (R00014, EC 1.2.4.1). Catalysed by pyruvate dehydrogenase E1 component subunit alpha: Amn_26610; pyruvate dehydrogenase E1 component subunit beta: Amn_26620; pyruvate dehydrogenase E1 component: Amn_pb00690.
2. 2-(alpha-Hydroxyethyl)thiamine diphosphate + Enzyme N6-(lipoyl)lysine <=> [Dihydrolipoyllysine-residue acetyltransferase] S-acetyldihydrolipoyllysine + Thiamin diphosphate (R03270, EC 1.2.4.1). Catalysed by pyruvate dehydrogenase E1 component subunit alpha: Amn_26610; pyruvate dehydrogenase E1 component subunit beta: Amn_26620; pyruvate dehydrogenase E1 component: Amn_pb00690.
3. [Dihydrolipoyllysine-residue acetyltransferase] S-acetyldihydrolipoyllysine <=> Acetyl-CoA + Enzyme N6-(dihydrolipoyl)lysine. Acetyl-CoA + Enzyme N6-(dihydrolipoyl)lysine <=> CoA + [Dihydrolipoyllysine-residue acetyltransferase] S-acetyldihydrolipoyllysine (R02569, EC 2.3.1.12). Catalysed by pyruvate dehydrogenase E2 component (dihydrolipoyllysine-residue acetyltransferase): Amn_26630, Amn_pb00700.
Alternative to steps 1-3: Pyruvate => Acetyl-CoA. Pyruvate + CoA + NAD+ <=> Acetyl-CoA + CO2 + NADH + H+ (R00209, EC 1.2.1.104). Catalysed by pyruvate dehydrogenase E1 component subunit alpha: Amn_26610; pyruvate dehydrogenase E1 component subunit beta: Amn_26620; pyruvate dehydrogenase E1 component: Amn_pb00690; dihydrolipoyl dehydrogenase: Amn_26660, Amn_38150, Amn_46680, Amn_52500, Amn_pb00710; pyruvate dehydrogenase E2 component (dihydrolipoyllysine-residue acetyltransferase): Amn_26630, Amn_pb00700. Alternatively: 2 Reduced ferredoxin + Acetyl-CoA + CO2 + 2 H+ <=> 2 Oxidized ferredoxin + Pyruvate + CoA (R01196, EC 1.2.7.11). Catalysed by 2-oxoglutarate/2-oxoacid ferredoxin oxidoreductase subunit alpha: Amn_pa03770; 2-oxoglutarate/2-oxoacid ferredoxin oxidoreductase subunit beta: Amn_pa03760.
4. Enzyme N6-(dihydrolipoyl)lysine <=> Enzyme N6-(lipoyl)lysine. Enzyme N6-(dihydrolipoyl)lysine + NAD+ <=> Enzyme N6-(lipoyl)lysine + NADH + H+ (R07618, EC 1.8.1.4). Catalysed by dihydrolipoyl dehydrogenase: Amn_26660, Amn_38150, Amn_46680, Amn_52500, Amn_pb00710.

## Phosphate acetyltransferase-acetate kinase pathway, acetyl-CoA => acetate (module M00579, complete in this genome)
1. Acetyl-CoA <=> Acetyl phosphate. Acetyl-CoA + Orthophosphate <=> CoA + Acetyl phosphate (R00230, EC 2.3.1.8). Catalysed by phosphate acetyltransferase: Amn_pa01130.
2. Acetyl phosphate <=> Acetate. ATP + Acetate <=> ADP + Acetyl phosphate (R00315, EC 2.7.2.1). Catalysed by acetate kinase: Amn_31870.

## CAM (Crassulacean acid metabolism), dark (module M00168, complete in this genome)
1. Phosphoenolpyruvate + CO2 => Oxaloacetate. Orthophosphate + Oxaloacetate <=> H2O + Phosphoenolpyruvate + CO2 (R00345, EC 4.1.1.31). Catalysed by phosphoenolpyruvate carboxylase: Amn_pa03020.
2. Oxaloacetate <=> (S)-Malate. (S)-Malate + NAD+ <=> Oxaloacetate + NADH + H+ (R00342, EC 1.1.1.37). Catalysed by malate dehydrogenase: Amn_52600.

## CAM (Crassulacean acid metabolism), light (module M00169, complete in this genome)
1. (S)-Malate <=> Pyruvate + CO2. (S)-Malate + NADP+ <=> Pyruvate + CO2 + NADPH + H+ (R00216, EC 1.1.1.40). Catalysed by malate dehydrogenase (oxaloacetate-decarboxylating)(NADP+): Amn_02820, Amn_25710.
2. Pyruvate <=> Phosphoenolpyruvate. ATP + Pyruvate + Orthophosphate <=> AMP + Phosphoenolpyruvate + Diphosphate (R00206, EC 2.7.9.1). Catalysed by pyruvate, orthophosphate dikinase: Amn_16710.

## Further reactions
Phosphoenolpyruvate => Pyruvate. ATP + Pyruvate <=> ADP + Phosphoenolpyruvate (R00200, EC 2.7.1.40). Catalysed by pyruvate kinase: Amn_48780.
Acetyl phosphate => Acetate. Acetyl phosphate + H2O <=> Acetate + Orthophosphate (R00317, EC 3.6.1.7). Catalysed by acylphosphatase: Amn_06250.
Acetate <=> Acetyl-CoA. ATP + Acetate + CoA <=> ADP + Acetyl-CoA + Orthophosphate (R00229, EC 6.2.1.13). Catalysed by acetate---CoA ligase (ADP-forming): Amn_48510.
Acetate <=> Acetyl adenylate. ATP + Acetate <=> Diphosphate + Acetyl adenylate (R00316, EC 6.2.1.1). Catalysed by acetyl-CoA synthetase: Amn_45800, Amn_50780, Amn_pb00790.
Acetyl adenylate <=> Acetyl-CoA. Acetyl adenylate + CoA <=> AMP + Acetyl-CoA (R00236, EC 6.2.1.1). Catalysed by acetyl-CoA synthetase: Amn_45800, Amn_50780, Amn_pb00790.
Acetyl-CoA => Acetoacetyl-CoA. 2 Acetyl-CoA <=> CoA + Acetoacetyl-CoA (R00238, EC 2.3.1.9). Catalysed by acetyl-CoA C-acetyltransferase: Amn_09070, Amn_17200, Amn_27700, Amn_27980, Amn_48450, Amn_49870, Amn_pb02530.
Acetyl-CoA => (S)-Malate. (S)-Malate + CoA <=> Acetyl-CoA + H2O + Glyoxylate (R00472, EC 2.3.3.9). Catalysed by malate synthase: Amn_01790, Amn_06840, Amn_pa01270.
Pyruvate => Oxaloacetate. ATP + Pyruvate + HCO3- <=> ADP + Orthophosphate + Oxaloacetate (R00344, EC 6.4.1.1). Catalysed by pyruvate carboxylase: Amn_50110.
Acetyl-CoA => Malonyl-CoA. ATP + Acetyl-CoA + HCO3- <=> ADP + Orthophosphate + Malonyl-CoA (R00742, EC 6.4.1.2). Catalysed by acetyl-CoA carboxylase, biotin carboxylase subunit: Amn_31330; acetyl-CoA carboxylase carboxyl transferase subunit alpha: Amn_46600; acetyl-CoA carboxylase carboxyl transferase subunit beta: Amn_00450; acetyl-CoA carboxylase biotin carboxyl carrier protein: Amn_31320.
Acetyl-CoA => alpha-Isopropylmalate. alpha-Isopropylmalate + CoA <=> Acetyl-CoA + 3-Methyl-2-oxobutanoic acid + H2O (R01213, EC 2.3.3.13). Catalysed by 2-isopropylmalate synthase: Amn_19100, Amn_41040.
(R)-Lactate => Pyruvate. (R)-Lactate + 2 Ferricytochrome c <=> Pyruvate + 2 Ferrocytochrome c + 2 H+ (R00197, EC 1.1.2.4). Catalysed by D-lactate dehydrogenase (cytochrome): Amn_35960.
Oxaloacetate <=> Phosphoenolpyruvate. ATP + Oxaloacetate <=> ADP + Phosphoenolpyruvate + CO2 (R00341, EC 4.1.1.49). Catalysed by phosphoenolpyruvate carboxykinase (ATP): Amn_00310.
Phosphoenolpyruvate => Pyruvate. Nucleoside triphosphate + Pyruvate <=> NDP + Phosphoenolpyruvate (R02320, EC 2.7.1.40). Catalysed by pyruvate kinase: Amn_48780.
(S)-Malate <=> Fumarate. (S)-Malate <=> Fumarate + H2O (R01082, EC 4.2.1.2). Catalysed by fumarate hydratase, class I: Amn_11530; fumarate hydratase, class II: Amn_22070.
(S)-Lactate => Pyruvate. (S)-Lactate + 2 Ferricytochrome c <=> Pyruvate + 2 Ferrocytochrome c + 2 H+ (R00196, EC 1.1.2.3). Catalysed by L-lactate dehydrogenase (cytochrome): Amn_33290.
Acetaldehyde <=> Acetate. Acetaldehyde + NAD+ + H2O <=> Acetate + NADH + H+ (R00710, EC 1.2.1.3). Catalysed by aldehyde dehydrogenase (NAD+): Amn_08120, Amn_03370, Amn_23220, Amn_44640.
Acetaldehyde <=> Acetate. Acetaldehyde + NADP+ + H2O <=> Acetate + NADPH + H+ (R00711, EC 1.2.1.-). Catalysed by aldehyde dehydrogenase: Amn_51460.
Ethanol <=> Acetaldehyde. Ethanol + NAD+ <=> Acetaldehyde + NADH + H+ (R00754, EC 1.1.1.1). Catalysed by alcohol dehydrogenase: Amn_07630; S-(hydroxymethyl)glutathione dehydrogenase / alcohol dehydrogenase: Amn_29960, Amn_46790; alcohol dehydrogenase, propanol-preferring: Amn_32110.
(R)-S-Lactoylglutathione => (R)-Lactate. (R)-S-Lactoylglutathione + H2O <=> Glutathione + (R)-Lactate (R01736, EC 3.1.2.6). Catalysed by hydroxyacylglutathione hydrolase: Amn_39990, Amn_46340.
(R)-Lactaldehyde <=> Methylglyoxal. (R)-Lactaldehyde + NAD+ <=> Methylglyoxal + NADH + H+ (R02527, EC 1.1.1.79). Catalysed by glyoxylate/hydroxypyruvate reductase: Amn_07480.
(R)-S-Lactoylglutathione <=> Methylglyoxal. (R)-S-Lactoylglutathione <=> Glutathione + Methylglyoxal (R02530, EC 4.4.1.5). Catalysed by lactoylglutathione lyase: Amn_26890, Amn_31590.

## Compounds on the reference map, across all species
Pyruvate; Acetyl-CoA; Acetate; Oxaloacetate; Succinate; Formate; Thiamin diphosphate; Phosphoenolpyruvate; Malonyl-CoA; Acetaldehyde; Fumarate; (S)-Malate; (S)-Lactate; Acetyl phosphate; (R)-Lactate; Acetoacetyl-CoA; (S)-Lactaldehyde; Ethanol; Methylglyoxal; (R)-Lactaldehyde; (R)-2-Hydroxybutane-1,2,4-tricarboxylate; (R)-2-Ethylmalate; alpha-Isopropylmalate; Acetylenedicarboxylate; (R)-S-Lactoylglutathione; 2-Hydroxyethylenedicarboxylate; 2-(alpha-Hydroxyethyl)thiamine diphosphate; Acetyl adenylate; 2-Propylmalate; Enzyme N6-(lipoyl)lysine; Enzyme N6-(dihydrolipoyl)lysine; [Dihydrolipoyllysine-residue acetyltransferase] S-acetyldihydrolipoyllysine

## Modules complete in this genome
Phosphate acetyltransferase-acetate kinase pathway, acetyl-CoA => acetate (M00579)
CAM (Crassulacean acid metabolism), dark (M00168)
Pyruvate oxidation, pyruvate => acetyl-CoA (M00307)
CAM (Crassulacean acid metabolism), light (M00169)

## Related pathways
Glycolysis / Gluconeogenesis; Citrate cycle (TCA cycle); Fatty acid biosynthesis; Alanine, aspartate and glutamate metabolism; Glycine, serine and threonine metabolism; Valine, leucine and isoleucine biosynthesis; Lysine biosynthesis; Glyoxylate and dicarboxylate metabolism; Propanoate metabolism; Butanoate metabolism; Nicotinate and nicotinamide metabolism; Biosynthesis of enediyne antibiotics
